One subsystem of E. coli iJR904 (bioasp/meneco-pp), a genome-scale metabolic model of an organism or community that the file does not name: 5 reactions.
The model file names no subsystems; reactions are grouped by the subsystem or pathway that their identifiers have in BiGG, VMH, KEGG or MetaCyc, so a group may be only a fragment of its pathway.

1. Glutamine synthetase, EC 6.3.1.2
   ATP C10H12N5O13P3 + glu-L + Ammonium -> ADP C10H12N5O10P2 + H+ + Phosphate + gln-L  (cytosol)

2. Glutaminase, EC 1.4.1.13, 1.4.7.1, 3.5.1.2
   gln-L + H2O -> glu-L + Ammonium  (cytosol)

3. Glutamate Decarboxylase, EC 4.1.1.15
   glu-L + H+ -> CO2 + 4-Aminobutanoate  (cytosol)

4. Glutamate dehydrogenase (NADP), EC 1.4.1.13, 1.4.1.3, 1.4.1.4
   glu-L + H2O + NADP+ <-> H+ + 2-Oxoglutarate + NADPH + Ammonium  (cytosol)

5. Glutamate synthase (NADPH), EC 1.4.1.13
   2-Oxoglutarate + gln-L + H+ + NADPH -> NADP+ + 2 glu-L  (cytosol)

Subsystem: Glutamate metabolism